Cardiolipin Biosynthesis CL(20:4(5Z,8Z,11Z,14Z)/22:5(7Z,10Z,13Z,16Z,19Z)/18:1(9Z)/18:0) (SMP0254887)

Organism: Homo sapiens
Category: Metabolite Pathway / Metabolic

Summary:
Cardiolipin (CL) is an important component of the inner mitochondrial membrane where it constitutes about 20% of the total lipid composition. It is essential for the optimal function of numerous enzymes that are involved in mitochondrial energy metabolism (Wikipedia). Cardiolipin biosynthesis occurs mainly in the mitochondria, but there also exists an alternative synthesis route for CDP-diacylglycerol that takes place in the endoplasmic reticulum. This second route may supplement this pathway. All membrane-localized enzymes are coloured dark green in the image. First, dihydroxyacetone phosphate (or glycerone phosphate) from glycolysis is used by the cytosolic enzyme glycerol-3-phosphate dehydrogenase [NAD(+)] to synthesize sn-glycerol 3-phosphate. Second, the mitochondrial outer membrane enzyme glycerol-3-phosphate acyltransferase esterifies an acyl-group to the sn-1 position of sn-glycerol 3-phosphate to form 1-acyl-sn-glycerol 3-phosphate (lysophosphatidic acid or LPA). Third, the enzyme 1-acyl-sn-glycerol-3-phosphate acyltransferase converts LPA into phosphatidic acid (PA or 1,2-diacyl-sn-glycerol 3-phosphate) by esterifying an acyl-group to the sn-2 position of the glycerol backbone. PA is then transferred to the inner mitochondrial membrane to continue cardiolipin synthesis. Fourth, magnesium-dependent phosphatidate cytidylyltransferase catalyzes the conversion of PA into CDP-diacylglycerol. Fifth, CDP-diacylglycerol--glycerol-3-phosphate 3-phosphatidyltransferase synthesizes phosphatidylglycerophosphate (PGP). Sixth, phosphatidylglycerophosphatase and protein-tyrosine phosphatase dephosphorylates PGP to form phosphatidylglycerol (PG). Last, cardiolipin synthase catalyzes the synthesis of cardiolipin by transferring a phosphatidyl group from a second CDP-diacylglycerol to PG. It requires a divalent metal cation cofactor.

Reactions among these elements:
1. Dihydroxyacetone phosphate + NADH => Glycerol 3-phosphate + NAD; catalysed by Glycerol-3-phosphate dehydrogenase [NAD(+)], cytoplasmic (GPD1)
2. Arachidonyl-CoA + Glycerol 3-phosphate => Coenzyme A + LysoPA(20:4(5Z,8Z,11Z,14Z)/0:0); catalysed by Glycerol-3-phosphate acyltransferase (GPAM)
3. LysoPA(20:4(5Z,8Z,11Z,14Z)/0:0) + Clupanodonoyl-CoA => PA(20:4(5Z,8Z,11Z,14Z)/22:5(7Z,10Z,13Z,16Z,19Z)) + Coenzyme A; catalysed by 1-Acyl-sn-glycerol-3-phosphate acyltransferase epsilon (AGPAT5)
4. Cytidine triphosphate + PA(20:4(5Z,8Z,11Z,14Z)/22:5(7Z,10Z,13Z,16Z,19Z)) => Pyrophosphate + CDP-DG(20:4(5Z,8Z,11Z,14Z)/22:5(7Z,10Z,13Z,16Z,19Z)); catalysed by Phosphatidate cytidylyltransferase 2 (CDS2)
5. CDP-DG(20:4(5Z,8Z,11Z,14Z)/22:5(7Z,10Z,13Z,16Z,19Z)) + Glycerol 3-phosphate => PGP(20:4(5Z,8Z,11Z,14Z)/22:5(7Z,10Z,13Z,16Z,19Z)) + Cytidine monophosphate; catalysed by CDP-diacylglycerol--glycerol-3-phosphate 3-phosphatidyltransferase, mitochondrial (PGS1)

Proteins:
Glycerol-3-phosphate dehydrogenase [NAD(+)], cytoplasmic (GPD1, P21695); 1-Acyl-sn-glycerol-3-phosphate acyltransferase epsilon (AGPAT5, Q9NUQ2); Phosphatidate cytidylyltransferase 2 (CDS2, O95674); CDP-diacylglycerol--glycerol-3-phosphate 3-phosphatidyltransferase, mitochondrial (PGS1, Q32NB8); Phosphatidylglycerophosphatase and protein-tyrosine phosphatase 1 (PTPMT1, Q8WUK0); Cardiolipin synthase (CRLS1, Q9UJA2); Glycerol-3-phosphate acyltransferase

Genes in the diagram:
GPAM

Metabolites:
Arachidonyl-CoA; CDP-DG(18:1(9Z)/18:0); CDP-DG(20:4(5Z,8Z,11Z,14Z)/22:5(7Z,10Z,13Z,16Z,19Z)); Clupanodonoyl-CoA; Coenzyme A; Cytidine monophosphate; Cytidine triphosphate; Dihydroxyacetone phosphate; Glycerol 3-phosphate; Hydrogen Ion; LysoPA(20:4(5Z,8Z,11Z,14Z)/0:0); NAD; NADH; PA(20:4(5Z,8Z,11Z,14Z)/22:5(7Z,10Z,13Z,16Z,19Z)); PG(16:0/16:0); PGP(20:4(5Z,8Z,11Z,14Z)/22:5(7Z,10Z,13Z,16Z,19Z)); Phosphate; Pyrophosphate; Water

References:
PMID 16678169, PMID 21173190, PMID 22409430, PMID 18238778, PMID 16460752, PMID 24549054, PMID 7772607, PMID 14702039, PMID 17974005